Lipopolysaccharide Biosynthesis / Recycling in Bifidobacterium asteroides PRL2011
Subsystem of EMBL GEMs Bifidobacterium asteroides PRL2011, a genome-scale metabolic model of Bifidobacterium asteroides PRL2011. It holds 4 reactions.
The model file names no subsystems; reactions are grouped by the subsystem or pathway that their identifiers have in BiGG, VMH, KEGG or MetaCyc, so a group may be only a fragment of its pathway.

- Undecaprenyl phosphate + UDPgalactose => UMP + Undecaprenyl-diphosphate-galactose in the cytosol. Galactosyltransferase LPS O antigen biosynthesis, no gene assigned.
- DTDP-L-rhamnose + Undecaprenyl-diphosphate-galactose => DTDP + H+ + Undecaprenyl-diphosphate-galactose-rhamnose in the cytosol. Rhamnosyl transferase LPS O antigen biosynthesis, no gene assigned.
- GDP-D-mannose + Undecaprenyl-diphosphate-galactose-rhamnose => GDP + H+ + Undecaprenyl-diphosphate-galactose-rhamnose-mannose in the cytosol. Mannosyl transferase LPS O antigen biosynthesis, no gene assigned.
- Undecaprenyl-diphosphate-galactose-rhamnose-mannose + CDP-abequose => CDP + H+ + Undecaprenyl diphosphate galactose-rhamnose-mannose-abequose in the cytosol. Abequosyl transferase LPS O antigen biosynthesis, no gene assigned.